Mycoplasma_pneumoniae_M129_SEED_model (yw595/SEED): Pantothenate and CoA biosynthesis
Organism: Mycoplasmoides pneumoniae M129
5 reactions and 4 genes.
The model file names no subsystems; reactions are grouped by the subsystem or pathway that their identifiers have in BiGG, VMH, KEGG or MetaCyc, so a group may be only a fragment of its pathway.

reaction | equation | compartment | EC | gene rule | PMID
ATP:pantothenate 4'-phosphotransferase | ATP + Pantetheine <-> ADP + Phosphopantetheine | cytosol | 2.7.1.33 | unknown gene | -
ATP:pantetheine-4'-phosphate adenylyltransferase | ATP + Phosphopantetheine <-> PPi + Dephospho-CoA | cytosol | 2.7.7.3 | peg.336 | -
ATP:dephospho-CoA 3'-phosphotransferase | ATP + Dephospho-CoA -> ADP + CoA | cytosol | 2.7.1.24 | peg.382 | -
[Acyl-carrier-protein] 4'-pantetheine-phosphohydrolase | H2O + ACP <-> Phosphopantetheine + apo-ACP | cytosol | 3.1.4.14 | peg.479 | -
CoA:apo-[acyl-carrier-protein] pantetheinephosphotransferase | CoA + apo-ACP <-> Adenosine 3-5-bisphosphate + ACP | cytosol | 2.7.8.-, 2.7.8.7 | peg.298 | -

Genes: peg.336, peg.382, peg.298, peg.479